Methane metabolism in Corynebacterium urealyticum
Subsystem of 43771.9 (emmamglass/PATHGENN), a genome-scale metabolic model of Corynebacterium urealyticum. It holds 7 reactions and 7 genes.
The model file names no subsystems; reactions are grouped by the subsystem or pathway that their identifiers have in BiGG, VMH, KEGG or MetaCyc, so a group may be only a fragment of its pathway.
Gene identifiers with a prefix, such as cur:cu1785, appear to be sequence matches in KEGG and can belong to other species.

1. Fructose-Bisphosphate Aldolase, Putative, EC 4.1.2.13
   Glycerone-phosphate + Glyceraldehyde3-phosphate ⇌ D-fructose-1,6-bisphosphate  (cytosol)
   Genes: cur:cu1785

2. Phosphofructokinase, EC 2.7.1.11
   ATP + D-fructose-6-phosphate ⇌ ADP + H+ + D-fructose-1,6-bisphosphate  (cytosol)
   Genes: cur:cu0738

3. Fructose-1,6-Bisphosphatase, Putative / D-Fructose-1,6-Bisphosphate 1-Phosphohydrolase, Putative / Fbpase, Putative, EC 3.1.3.11
   H2O + D-fructose-1,6-bisphosphate ⇌ Phosphate + D-fructose-6-phosphate  (cytosol)
   Genes: cur:cu0614

4. (2S)-Lactyl-2-Diphospho-5'-Guanosine:7,8-Didemethyl-8-Hydroxy-5-Deazariboflavin Lactylphosphotransferase, EC 2.7.8.28
   7,8-didemethyl-8-hydroxy-5-deazariboflavin + lactyl-(2)-diphospho-(5')-guanosine → 10-[(2S,3S,4R)-5-{[(1S)-1-carboxylatoethyl phosphonato]oxy}-2,3,4-trihydroxypentyl]-8-hydroxy- 2,4-dioxo-2H,3H,4H,10H-pyrimido[4,5-b]quinolin-3-ide + H+ + GMP  (cytosol)
   Genes: pdx:Psed_1331

5. Methylamine:L-glutamate N-methyltransferase, EC 2.1.1.21
   Methanamine + L-Glutamate ⇌ N-Methyl-L-glutamate + NH3  (cytosol)
   Genes: gah:GAH_01669

6. 5,10-methylenetetrahydromethanopterin:glycine hydroxymethyltransferase, EC 2.1.2.-, 2.1.2.1
   H4MPT + L-Serine ⇌ 5,10-Methylenetetrahydromethanopterin + H2O + Glycine  (cytosol)
   Genes: cur:cu0604

7. Coenzyme B:coenzyme M:methanophenazine oxidoreductase, EC 1.8.98.1
   CoM-S-S-CoB + Dihydromethanophenazine ⇌ HTP + Methanophenazine + CoM  (cytosol)
   Genes: scn:Solca_0344